Pathway: Lipoic acid metabolism - Methylobacterium sp. CLZ
KEGG pathway mecl00785
Organism: Methylobacterium sp. CLZ (Prokaryotes > Bacteria > Alphaproteobacteria > Methylobacterium)
Genes are placed on KEGG's reference pathway by orthology. The organism may not use every step.
Only part of this genome's gene assignments is listed here.
Class: Metabolism > Metabolism of cofactors and vitamins

[Pyruvate oxidation, pyruvate => acetyl-CoA (module M00307, complete in this genome)]
Step 1: Pyruvate + Thiamin diphosphate => 2-(alpha-Hydroxyethyl)thiamine diphosphate. Pyruvate + Thiamin diphosphate <=> 2-(alpha-Hydroxyethyl)thiamine diphosphate + CO2 (R00014, EC 1.2.4.1). Catalysed by pyruvate dehydrogenase E1 component subunit alpha: pdhA (CLZ_12740); pyruvate dehydrogenase E1 component subunit beta: CLZ_12745.
Step 2: 2-(alpha-Hydroxyethyl)thiamine diphosphate + Enzyme N6-(lipoyl)lysine <=> [Dihydrolipoyllysine-residue acetyltransferase] S-acetyldihydrolipoyllysine + Thiamin diphosphate (R03270, EC 1.2.4.1). Catalysed by pyruvate dehydrogenase E1 component subunit alpha: pdhA; pyruvate dehydrogenase E1 component subunit beta: CLZ_12745.
Step 3: [Dihydrolipoyllysine-residue acetyltransferase] S-acetyldihydrolipoyllysine => Acetyl-CoA + Enzyme N6-(dihydrolipoyl)lysine. Acetyl-CoA + Enzyme N6-(dihydrolipoyl)lysine <=> CoA + [Dihydrolipoyllysine-residue acetyltransferase] S-acetyldihydrolipoyllysine (R02569, EC 2.3.1.12). Catalysed by pyruvate dehydrogenase E2 component (dihydrolipoyllysine-residue acetyltransferase): CLZ_12755.
- Alternative to steps 1-3: Pyruvate => Acetyl-CoA. Pyruvate + CoA + NAD+ <=> Acetyl-CoA + CO2 + NADH + H+ (R00209, EC 1.2.1.104). Catalysed by pyruvate dehydrogenase E1 component subunit alpha: pdhA; pyruvate dehydrogenase E1 component subunit beta: CLZ_12745; dihydrolipoyl dehydrogenase: CLZ_07350, lpdA (CLZ_12760); pyruvate dehydrogenase E2 component (dihydrolipoyllysine-residue acetyltransferase): CLZ_12755.
Step 4: Enzyme N6-(dihydrolipoyl)lysine <=> Enzyme N6-(lipoyl)lysine. Enzyme N6-(dihydrolipoyl)lysine + NAD+ <=> Enzyme N6-(lipoyl)lysine + NADH + H+ (R07618, EC 1.8.1.4). Catalysed by dihydrolipoyl dehydrogenase: CLZ_07350, lpdA.

[Lipoic acid biosynthesis, plants and bacteria, octanoyl-ACP => dihydrolipoyl-E2/H (module M00881, complete in this genome)]
Step 1: Octanoyl-[acp] => [Lipoyl-carrier protein E2]-N6-octanoyl-L-lysine. Octanoyl-[acp] + Lipoyl-carrier protein E2 <=> [Lipoyl-carrier protein E2]-N6-octanoyl-L-lysine + Acyl-carrier protein (R12427, EC 2.3.1.181). Catalysed by lipoyl(octanoyl) transferase: lipB (CLZ_20800).
Step 2: [Lipoyl-carrier protein E2]-N6-octanoyl-L-lysine => Enzyme N6-(dihydrolipoyl)lysine. [Lipoyl-carrier protein E2]-N6-octanoyl-L-lysine + [Fe-S] cluster scaffold protein carrying a [4Fe-4S]2+ cluster + 2 S-Adenosyl-L-methionine + 2 Reduced [2Fe-2S] ferredoxin + 8 H+ <=> Enzyme N6-(dihydrolipoyl)lysine + [Fe-S] cluster scaffold protein + 2 Hydrogen sulfide + 4 Fe2+ + 2 L-Methionine + 2 5'-Deoxyadenosine + 2 Oxidized [2Fe-2S] ferredoxin (R12423, EC 2.8.1.8). Catalysed by lipoyl synthase: lipA (CLZ_12800).
Step 3: From the substrate of step 1: Octanoyl-[acp] => [Glycine cleavage system H]-N6-octanoyl-L-lysine. Octanoyl-[acp] + Glycine cleavage system H <=> [Glycine cleavage system H]-N6-octanoyl-L-lysine + Acyl-carrier protein (R12428, EC 2.3.1.181). Catalysed by lipoyl(octanoyl) transferase: lipB.
Step 4: [Glycine cleavage system H]-N6-octanoyl-L-lysine => Dihydrolipoylprotein. [Glycine cleavage system H]-N6-octanoyl-L-lysine + [Fe-S] cluster scaffold protein carrying a [4Fe-4S]2+ cluster + 2 S-Adenosyl-L-methionine + 2 Reduced [2Fe-2S] ferredoxin + 8 H+ <=> Dihydrolipoylprotein + [Fe-S] cluster scaffold protein + 2 Hydrogen sulfide + 4 Fe2+ + 2 L-Methionine + 2 5'-Deoxyadenosine + 2 Oxidized [2Fe-2S] ferredoxin (R12424, EC 2.8.1.8). Catalysed by lipoyl synthase: lipA.

[Glycine cleavage system (module M00621, complete in this genome)]
Step 1: Glycine + Lipoylprotein <=> [Protein]-S8-aminomethyldihydrolipoyllysine + CO2 (R03425, EC 1.4.4.2). Catalysed by glycine cleavage system P protein (glycine dehydrogenase): gcvP (CLZ_03575).
Step 2: [Protein]-S8-aminomethyldihydrolipoyllysine + Tetrahydrofolate <=> Dihydrolipoylprotein + 5,10-Methylenetetrahydrofolate + Ammonia (R04125, EC 2.1.2.10). Catalysed by glycine cleavage system T protein (aminomethyltransferase): gcvT (CLZ_03585).
Step 3: Dihydrolipoylprotein <=> Lipoylprotein. Dihydrolipoylprotein + NAD+ <=> Lipoylprotein + NADH + H+ (R03815, EC 1.8.1.4). Catalysed by dihydrolipoyl dehydrogenase: CLZ_07350, lpdA.
Step 4: From the substrate of step 2: Glycine + Tetrahydrofolate => Ammonia + 5,10-Methylenetetrahydrofolate. Glycine + Tetrahydrofolate + NAD+ <=> 5,10-Methylenetetrahydrofolate + Ammonia + CO2 + NADH + H+ (R01221, EC 1.4.1.27). Catalysed by glycine cleavage system P protein (glycine dehydrogenase): gcvP; dihydrolipoyl dehydrogenase: CLZ_07350, lpdA; glycine cleavage system T protein (aminomethyltransferase): gcvT; glycine cleavage system H protein: gcvH (CLZ_03580).

[Further reactions]
- 2-Oxoglutarate + Thiamin diphosphate => 3-Carboxy-1-hydroxypropyl-ThPP. 2-Oxoglutarate + Thiamin diphosphate <=> 3-Carboxy-1-hydroxypropyl-ThPP + CO2 (R00621, EC 1.2.4.2). Catalysed by 2-oxoglutarate dehydrogenase E1 component: CLZ_07365.
- 3-Carboxy-1-hydroxypropyl-ThPP + Enzyme N6-(lipoyl)lysine <=> [Dihydrolipoyllysine-residue succinyltransferase] S-succinyldihydrolipoyllysine + Thiamin diphosphate (R03316, EC 1.2.4.2). Catalysed by 2-oxoglutarate dehydrogenase E1 component: CLZ_07365.
- [Dihydrolipoyllysine-residue succinyltransferase] S-glutaryldihydrolipoyllysine => Enzyme N6-(dihydrolipoyl)lysine + Glutaryl-CoA. Glutaryl-CoA + Enzyme N6-(dihydrolipoyl)lysine <=> CoA + [Dihydrolipoyllysine-residue succinyltransferase] S-glutaryldihydrolipoyllysine (R02571, EC 2.3.1.61). Catalysed by 2-oxoglutarate dehydrogenase E2 component (dihydrolipoamide succinyltransferase): odhB (CLZ_07360).
- [Dihydrolipoyllysine-residue succinyltransferase] S-succinyldihydrolipoyllysine => Succinyl-CoA + Enzyme N6-(dihydrolipoyl)lysine. Succinyl-CoA + Enzyme N6-(dihydrolipoyl)lysine <=> CoA + [Dihydrolipoyllysine-residue succinyltransferase] S-succinyldihydrolipoyllysine (R02570, EC 2.3.1.61). Catalysed by 2-oxoglutarate dehydrogenase E2 component (dihydrolipoamide succinyltransferase): odhB.

[Modules complete in this genome]
- Glycine cleavage system (M00621)
- Pyruvate oxidation, pyruvate => acetyl-CoA (M00307)
- Lipoic acid biosynthesis, plants and bacteria, octanoyl-ACP => dihydrolipoyl-E2/H (M00881)
